A KEGG organism pathway
Organism: Escherichia coli K-12 W3110 (Prokaryotes > Bacteria > Enterobacteria > Escherichia)
Projected from a reference pathway through KEGG orthologs, so not all of it need apply to this organism.

## Reaction sequence 1
1. L-Aspartate => 4-Phospho-L-aspartate. ATP + L-Aspartate <=> ADP + 4-Phospho-L-aspartate (R00480, EC 2.7.2.4). Catalysed by aspartate kinase: lysC (JW3984); bifunctional aspartokinase / homoserine dehydrogenase 1: thrA (JW0001); bifunctional aspartokinase / homoserine dehydrogenase 2: metL (JW3911).
2. 4-Phospho-L-aspartate => L-Aspartate 4-semialdehyde. L-Aspartate 4-semialdehyde + Orthophosphate + NADP+ <=> 4-Phospho-L-aspartate + NADPH + H+ (R02291, EC 1.2.1.11). Catalysed by aspartate-semialdehyde dehydrogenase: asd (JW3396).
3. L-Aspartate 4-semialdehyde => (2S,4S)-4-Hydroxy-2,3,4,5-tetrahydrodipicolinate. L-Aspartate 4-semialdehyde + Pyruvate <=> (2S,4S)-4-Hydroxy-2,3,4,5-tetrahydrodipicolinate + H2O (R10147, EC 4.3.3.7). Catalysed by 4-hydroxy-tetrahydrodipicolinate synthase: dapA (JW2463).
4. (2S,4S)-4-Hydroxy-2,3,4,5-tetrahydrodipicolinate => 2,3,4,5-Tetrahydrodipicolinate. 2,3,4,5-Tetrahydrodipicolinate + NAD+ + H2O <=> (2S,4S)-4-Hydroxy-2,3,4,5-tetrahydrodipicolinate + NADH + H+ (R04198, EC 1.17.1.8). Catalysed by 4-hydroxy-tetrahydrodipicolinate reductase: dapB (JW0029). Alternatively: 2,3,4,5-Tetrahydrodipicolinate + NADP+ + H2O <=> (2S,4S)-4-Hydroxy-2,3,4,5-tetrahydrodipicolinate + NADPH + H+ (R04199, EC 1.17.1.8). Catalysed by 4-hydroxy-tetrahydrodipicolinate reductase: dapB.
5. 2,3,4,5-Tetrahydrodipicolinate => N-Succinyl-2-L-amino-6-oxoheptanedioate. Succinyl-CoA + 2,3,4,5-Tetrahydrodipicolinate + H2O <=> CoA + N-Succinyl-2-L-amino-6-oxoheptanedioate (R04365, EC 2.3.1.117). Catalysed by 2,3,4,5-tetrahydropyridine-2,6-dicarboxylate N-succinyltransferase: dapD (JW0161).
6. N-Succinyl-2-L-amino-6-oxoheptanedioate <=> N-Succinyl-LL-2,6-diaminoheptanedioate. N-Succinyl-LL-2,6-diaminoheptanedioate + 2-Oxoglutarate <=> N-Succinyl-2-L-amino-6-oxoheptanedioate + L-Glutamate (R04475, EC 2.6.1.17). Catalysed by acetylornithine/N-succinyldiaminopimelate aminotransferase: argD (JW3322).
7. N-Succinyl-LL-2,6-diaminoheptanedioate => LL-2,6-Diaminoheptanedioate. N-Succinyl-LL-2,6-diaminoheptanedioate + H2O <=> Succinate + LL-2,6-Diaminoheptanedioate (R02734, EC 3.5.1.18). Catalysed by succinyl-diaminopimelate desuccinylase: dapE (JW2456).
8. LL-2,6-Diaminoheptanedioate <=> meso-2,6-Diaminoheptanedioate (R02735, EC 5.1.1.7). Catalysed by diaminopimelate epimerase: dapF (JW5592).
9. meso-2,6-Diaminoheptanedioate => L-Lysine. meso-2,6-Diaminoheptanedioate <=> L-Lysine + CO2 (R00451, EC 4.1.1.20). Catalysed by diaminopimelate decarboxylase: lysA (JW2806).

## Further reactions
- meso-2,6-Diaminoheptanedioate => UDP-N-acetylmuramoyl-L-alanyl-gamma-D-glutamyl-meso-2,6-diaminopimelate. ATP + UDP-N-acetylmuramoyl-L-alanyl-D-glutamate + meso-2,6-Diaminoheptanedioate <=> ADP + Orthophosphate + UDP-N-acetylmuramoyl-L-alanyl-gamma-D-glutamyl-meso-2,6-diaminopimelate (R02788, EC 6.3.2.13). Catalysed by UDP-N-acetylmuramoyl-L-alanyl-D-glutamate--2,6-diaminopimelate ligase: murE (JW0083).
- UDP-N-acetylmuramoyl-L-alanyl-gamma-D-glutamyl-meso-2,6-diaminopimelate => UDP-N-acetylmuramoyl-L-alanyl-D-glutamyl-6-carboxy-L-lysyl-D-alanyl-D-alanine. ATP + UDP-N-acetylmuramoyl-L-alanyl-gamma-D-glutamyl-meso-2,6-diaminopimelate + D-Alanyl-D-alanine <=> ADP + Orthophosphate + UDP-N-acetylmuramoyl-L-alanyl-D-glutamyl-6-carboxy-L-lysyl-D-alanyl-D-alanine (R04617, EC 6.3.2.10). Catalysed by UDP-N-acetylmuramoyl-tripeptide--D-alanyl-D-alanine ligase: murF (JW0084).
- L-Homoserine <=> L-Aspartate 4-semialdehyde. L-Homoserine + NAD+ <=> L-Aspartate 4-semialdehyde + NADH + H+ (R01773, EC 1.1.1.3). Catalysed by bifunctional aspartokinase / homoserine dehydrogenase 1: thrA; bifunctional aspartokinase / homoserine dehydrogenase 2: metL.
- L-Homoserine <=> L-Aspartate 4-semialdehyde. L-Homoserine + NADP+ <=> L-Aspartate 4-semialdehyde + NADPH + H+ (R01775, EC 1.1.1.3). Catalysed by bifunctional aspartokinase / homoserine dehydrogenase 1: thrA; bifunctional aspartokinase / homoserine dehydrogenase 2: metL.

## Compounds on the reference map, across all species
Acetyl-CoA; 2-Oxoglutarate; L-Lysine; L-Aspartate; L-Homoserine; 2-Oxoadipate; L-Aspartate 4-semialdehyde; N6-(L-1,3-Dicarboxypropyl)-L-lysine; LL-2,6-Diaminoheptanedioate; meso-2,6-Diaminoheptanedioate; L-2-Aminoadipate; (R)-2-Hydroxybutane-1,2,4-tricarboxylate; 4-Phospho-L-aspartate; L-2-Amino-6-oxoheptanedioate; 2,3,4,5-Tetrahydrodipicolinate; (Z)-But-1-ene-1,2,4-tricarboxylate; L-2-Aminoadipate 6-semialdehyde; N6-Acetyl-LL-2,6-diaminoheptanedioate; N-Succinyl-LL-2,6-diaminoheptanedioate; N-Succinyl-2-L-amino-6-oxoheptanedioate; UDP-N-acetylmuramoyl-L-alanyl-gamma-D-glutamyl-meso-2,6-diaminopimelate; UDP-N-acetylmuramoyl-L-alanyl-D-glutamyl-6-carboxy-L-lysyl-D-alanyl-D-alanine; alpha-Aminoadipoyl-S-acyl enzyme; N-Acetyl-L-2-amino-6-oxopimelate; L-2-Aminoadipate adenylate; Homoisocitrate; L-Pyrrolysine; LysW-gamma-L-alpha-aminoadipate; LysW-gamma-L-alpha-aminoadipyl 6-phosphate; LysW-gamma-L-alpha-aminoadipate 6-semialdehyde; LysW-gamma-L-lysine; (2S,4S)-4-Hydroxy-2,3,4,5-tetrahydrodipicolinate; (2R,3R)-3-Methylornithine; (2R,3R)-3-Methylornithinyl-N6-lysine; (2R,3R)-3-Methylglutamyl-5-semialdehyde-N6-lysine

This pathway is Lysine biosynthesis - Escherichia coli K-12 W3110.
KEGG pathway ecj00300
Class: Metabolism > Amino acid metabolism

## Modules complete in this genome
- Lysine biosynthesis, succinyl-DAP pathway, aspartate => lysine (M00016)

## Related pathways
- Glycolysis / Gluconeogenesis; Citrate cycle (TCA cycle); Alanine, aspartate and glutamate metabolism; Glycine, serine and threonine metabolism; Lysine degradation; Peptidoglycan biosynthesis; Pyruvate metabolism
